One subsystem of GCA_051201525.1 (dienerlab/2026_strain_course), a genome-scale metabolic model of an organism or community that the file does not name: 82 reactions and 6 genes.

1. L-Leucine:2-oxoglutarate aminotransferase, EC 2.6.1.42
   2-Oxoglutarate + L-Leucine ⇌ L-Glutamate + 4MOP  (cytosol)
   Genes: CP170812_1_192

2. L-Valine:2-oxoglutarate aminotransferase, EC 2.6.1.42
   2-Oxoglutarate + L-Valine ⇌ L-Glutamate + 3-Methyl-2-oxobutanoate  (cytosol)
   Genes: CP170812_1_192

3. L-Isoleucine:2-oxoglutarate aminotransferase, EC 2.6.1.42
   2-Oxoglutarate + L-Isoleucine ⇌ L-Glutamate + 3MOP  (cytosol)
   Genes: CP170812_1_192

4. Dodecanoyl-[acyl-carrier protein]:malonyl-CoA C-acyltransferase(decarboxylating, oxoacyl- and enoyl-reducing), EC 1.3.1.9
   H+ + NADH + (2E)-Dodecenoyl-[acp] → NAD + Dodecanoyl-ACP  (cytosol)
   Genes: CP170812_1_1158

5. dodecanoyl-[acyl-carrier-protein]:malonyl-[acyl-carrier-protein] C-acyltransferase (decarboxylating), EC 2.3.1.179, 2.3.1.41
   H+ + Dodecanoyl-ACP + Malonyl-acyl-carrierprotein- → CO2 + 3-oxotetradecanoyl-acp + ACP  (cytosol)
   Genes: CP170812_1_1157 or CP170812_1_1162

6. (3R)-3-Hydroxytetradecanoyl-[acyl-carrier-protein]:NADP+ oxidoreductase, EC 1.1.1.100
   NADP + HMA ⇌ H+ + NADPH + 3-oxotetradecanoyl-acp  (cytosol)

7. Dodecanoyl-[acyl-carrier-protein] hydrolase, EC 3.1.2.21
   H2O + Dodecanoyl-ACP → H+ + ACP + ddca  (cytosol)
   Genes: CP170812_1_1503 or CP170812_1_802

8. (3R)-3-Hydroxybutanoyl-[acyl-carrier-protein] hydro-lyase, EC 4.2.1.59
   (R)-3-Hydroxybutanoyl-[acyl-carrier protein] → H2O + But-2-enoyl-[acyl-carrier protein]  (cytosol)

9. Butyryl-[acyl-carrier protein]:malonyl-CoA C-acyltransferase(decarboxylating, oxoacyl- and enoyl-reducing), EC 1.3.1.9
   H+ + NADH + But-2-enoyl-[acyl-carrier protein] → NAD + Butyryl-ACP  (cytosol)
   Genes: CP170812_1_1158

10. butyryl-[acyl-carrier protein]:malonyl-[acyl-carrier-protein] C-acyltransferase (decarboxylating), EC 2.3.1.179, 2.3.1.41
   H+ + Butyryl-ACP + Malonyl-acyl-carrierprotein- → CO2 + 3-Oxohexanoyl-[acp] + ACP  (cytosol)
   Genes: CP170812_1_1157 or CP170812_1_1162

11. (3R)-3-Hydroxyhexanoyl-[acyl-carrier-protein]:NADP+ oxidoreductase, EC 1.1.1.100
   NADP + D-3-Hydroxyhexanoyl-[acp] ⇌ H+ + NADPH + 3-Oxohexanoyl-[acp]  (cytosol)

12. Butyryl-[acyl-carrier protein]:malonyl-CoA C-acyltransferase(decarboxylating, oxoacyl- and enoyl-reducing and thioester-hydrolysing), EC 1.3.1.10, 1.3.1.104, 1.3.1.39
   H+ + NADPH + But-2-enoyl-[acyl-carrier protein] → NADP + Butyryl-ACP  (cytosol)
   Genes: CP170812_1_1158

13. 3-hydroxyacyl-[acyl-carrier-protein] dehydratase (n-C4:0), EC 4.2.1.59
   (R)-3-Hydroxyacyl-[acyl-carrier protein] ⇌ H2O + But-2-enoyl-[acyl-carrier protein]  (cytosol)

14. (3R)-3-Hydroxybutanoyl-[acyl-carrier-protein] hydro-lyase, EC 4.2.1.59
   D-3-Hydroxyhexanoyl-[acp] ⇌ H2O + (2E)-Hexenoyl-[acp]  (cytosol)

15. Hexanoyl-[acyl-carrier protein]:malonyl-CoA C-acyltransferase(decarboxylating, oxoacyl- and enoyl-reducing), EC 1.3.1.9
   H+ + NADH + (2E)-Hexenoyl-[acp] → NAD + Hexanoyl-ACP  (cytosol)
   Genes: CP170812_1_1158

16. hexanoyl-[acyl-carrier protein]:malonyl-[acyl-carrier-protein] C-acyltransferase (decarboxylating), EC 2.3.1.179, 2.3.1.41
   H+ + Hexanoyl-ACP + Malonyl-acyl-carrierprotein- → CO2 + 3-oxooctanoyl-acp + ACP  (cytosol)
   Genes: CP170812_1_1157 or CP170812_1_1162

17. (3R)-3-Hydroxyoctanoyl-[acyl-carrier-protein]:NADP+ oxidoreductase, EC 1.1.1.100
   NADP + (R)-3-Hydroxyoctanoyl-[acyl-carrier protein] ⇌ H+ + NADPH + 3-oxooctanoyl-acp  (cytosol)

18. Hexanoyl-[acyl-carrier protein]:oxoacyl- and enoyl-reducing and thioester-hydrolysing), EC 1.3.1.10, 1.3.1.104, 1.3.1.39
   H+ + NADPH + (2E)-Hexenoyl-[acp] → NADP + Hexanoyl-ACP  (cytosol)
   Genes: CP170812_1_1158

19. (3R)-3-Hydroxypalmitoyl-[acyl-carrier-protein] hydro-lyase, EC 4.2.1.59
   R-3-hydroxypalmitoyl-acyl-carrierprotein- ⇌ H2O + (2E)-Hexadecenoyl-[acp]  (cytosol)

20. Hexadecanoyl-[acyl-carrier protein]:malonyl-CoA C-acyltransferase(decarboxylating, oxoacyl- and enoyl-reducing), EC 1.3.1.9
   H+ + NADH + (2E)-Hexadecenoyl-[acp] → NAD + hexadecanoyl-acp  (cytosol)
   Genes: CP170812_1_1158

21. Hexadecanoyl-[acyl-carrier protein:malonyl-CoA C-acyltransferase(decarboxylating, oxoacyl- and enoyl-reducing and thioester-hydrolysing), EC 1.3.1.10, 1.3.1.104, 1.3.1.39
   H+ + NADPH + (2E)-Hexadecenoyl-[acp] → NADP + hexadecanoyl-acp  (cytosol)
   Genes: CP170812_1_1158

22. trans hexadecenoyl-[acp] reductase, EC 1.3.1.9
   H+ + NADH + (2E)-Hexadecenoyl-[acp] → NAD + Palmitoyl-ACP  (cytosol)
   Genes: CP170812_1_1158

23. trans hexadecenoyl-[acp] reductase (NADPH, B-specific), EC 1.3.1.10, 1.3.1.104, 1.3.1.39
   H+ + NADPH + (2E)-Hexadecenoyl-[acp] ⇌ NADP + Palmitoyl-ACP  (cytosol)
   Genes: CP170812_1_1158

24. (3R)-3-Hydroxybutanoyl-[acyl-carrier-protein] hydro-lyase, EC 4.2.1.59
   (R)-3-Hydroxyoctanoyl-[acyl-carrier protein] → H2O + (2E)-Octenoyl-[acp]  (cytosol)

25. Octanoyl-[acyl-carrier protein]:malonyl-CoA C-acyltransferase(decarboxylating, oxoacyl- and enoyl-reducing), EC 1.3.1.9
   H+ + NADH + (2E)-Octenoyl-[acp] → NAD + Octanoyl-ACP  (cytosol)
   Genes: CP170812_1_1158

26. Octanoyl-[acyl-carrier protein]:malonyl-[acyl-carrier-protein] C-acyltransferase (decarboxylating), EC 2.3.1.179, 2.3.1.41
   H+ + Octanoyl-ACP + Malonyl-acyl-carrierprotein- → CO2 + 3-oxodecanoyl-acp + ACP  (cytosol)
   Genes: CP170812_1_1157 or CP170812_1_1162

27. (3R)-3-Hydroxydecanoyl-[acyl-carrier-protein]:NADP+ oxidoreductase, EC 1.1.1.100
   H+ + NADPH + 3-oxodecanoyl-acp → NADP + (R)-3-Hydroxydecanoyl-[acyl-carrier protein]  (cytosol)

28. (3R)-3-Hydroxybutanoyl-[acyl-carrier-protein] hydro-lyase, EC 4.2.1.59
   (R)-3-Hydroxydecanoyl-[acyl-carrier protein] ⇌ H2O + (2E)-Decenoyl-[acp]  (cytosol)

29. Decanoyl-[acyl-carrier protein]:malonyl-CoA C-acyltransferase(decarboxylating, oxoacyl- and enoyl-reducing), EC 1.3.1.9
   H+ + NADH + (2E)-Decenoyl-[acp] → NAD + Decanoyl-ACP  (cytosol)
   Genes: CP170812_1_1158

30. Decanoyl-[acyl-carrier protein]:malonyl-[acyl-carrier-protein] C-acyltransferase (decarboxylating), EC 2.3.1.179, 2.3.1.41
   H+ + Decanoyl-ACP + Malonyl-acyl-carrierprotein- → CO2 + 3-oxododecanoyl-acp + ACP  (cytosol)
   Genes: CP170812_1_1157 or CP170812_1_1162

31. (3R)-3-Hydroxydodecanoyl-[acyl-carrier-protein]:NADP+ oxidoreductase, EC 1.1.1.100
   NADP + D-3-Hydroxydodecanoyl-[acp] ⇌ H+ + NADPH + 3-oxododecanoyl-acp  (cytosol)

32. Decanoyl-[acyl-carrier protein]:malonyl-CoA C-acyltransferase(decarboxylating, oxoacyl- and enoyl-reducing and thioester-hydrolysing), EC 1.3.1.10, 1.3.1.104, 1.3.1.39
   H+ + NADPH + (2E)-Decenoyl-[acp] → NADP + Decanoyl-ACP  (cytosol)
   Genes: CP170812_1_1158

33. Octanoyl-[acyl-carrier protein]:malonyl-CoA C-acyltransferase(decarboxylating, oxoacyl- and enoyl-reducing and thioester-hydrolysing), EC 1.3.1.10, 1.3.1.104, 1.3.1.39
   H+ + NADPH + (2E)-Octenoyl-[acp] → NADP + Octanoyl-ACP  (cytosol)
   Genes: CP170812_1_1158

34. (3R)-3-Hydroxypalmitoyl-[acyl-carrier-protein] hydro-lyase, EC 4.2.1.59
   HMA ⇌ H2O + (2E)-Tetradecenoyl-[acp]  (cytosol)

35. Tetradecanoyl-[acyl-carrier protein]:malonyl-CoA C-acyltransferase(decarboxylating, oxoacyl- and enoyl-reducing), EC 1.3.1.9
   H+ + NADH + (2E)-Tetradecenoyl-[acp] → NAD + Myristoyl-ACP  (cytosol)
   Genes: CP170812_1_1158

36. Tetradecanoyl-[acyl-carrier protein]:malonyl-[acyl-carrier-protein] C-acyltransferase (decarboxylating), EC 2.3.1.179, 2.3.1.41
   H+ + Myristoyl-ACP + Malonyl-acyl-carrierprotein- → CO2 + 3-oxohexadecanoyl-acp + ACP  (cytosol)
   Genes: CP170812_1_1157 or CP170812_1_1162

37. (3R)-3-Hydroxypalmitoyl-[acyl-carrier-protein]:NADP+ oxidoreductase, EC 1.1.1.100
   NADP + R-3-hydroxypalmitoyl-acyl-carrierprotein- ⇌ H+ + NADPH + 3-oxohexadecanoyl-acp  (cytosol)

38. Tetradecanoyl-[acyl-carrier protein]:malonyl-CoA C-acyltransferase(decarboxylating, oxoacyl- and enoyl-reducing and thioester-hydrolysing), EC 1.3.1.10, 1.3.1.104, 1.3.1.39
   H+ + NADPH + (2E)-Tetradecenoyl-[acp] → NADP + Myristoyl-ACP  (cytosol)
   Genes: CP170812_1_1158

39. (3R)-3-Hydroxybutanoyl-[acyl-carrier protein]:NADP+ oxidoreductase, EC 1.1.1.100
   NADP + (R)-3-Hydroxybutanoyl-[acyl-carrier protein] ⇌ H+ + NADPH + Acetoacetyl-ACP  (cytosol)

40. Acyl-[acyl-carrier-protein]:malonyl-[acyl-carrier-protein] C-acyltransferase (decarboxylating), EC 2.3.1.179, 2.3.1.41
   H+ + Malonyl-acyl-carrierprotein- + Acetyl-ACP → CO2 + Acetoacetyl-ACP + ACP  (cytosol)
   Genes: CP170812_1_1157 or CP170812_1_1162

41. Dodecanoyl-[acyl-carrier protein]: malonyl-CoA C-acyltransferase(decarboxylating, oxoacyl- and enoyl-reducing and thioester-hydrolysing), EC 1.3.1.10, 1.3.1.104, 1.3.1.39
   H+ + NADPH + (2E)-Dodecenoyl-[acp] → NADP + Dodecanoyl-ACP  (cytosol)
   Genes: CP170812_1_1158

42. 4-methyl-3-oxo-hexanoyl-ACP:NADP+ oxidoreductase, EC 1.1.1.100
   H+ + NADPH + 4-methyl-3-oxo-hexanoyl-ACP ⇌ NADP + 4-methyl-3-hydroxy-hexanoyl-ACP  (cytosol)

43. 6-methyl-3-oxo-octanoyl-ACP:NADP+ oxidoreductase, EC 1.1.1.100
   H+ + NADPH + 6-methyl-3-oxo-octanoyl-ACP ⇌ NADP + 6-methyl-3-hydroxy-octanoyl-ACP  (cytosol)

44. 8-methyl-3-oxo-decanoyl-ACP:NADP+ oxidoreductase, EC 1.1.1.100
   H+ + NADPH + 8-methyl-3-oxo-decanoyl-ACP ⇌ NADP + 8-methyl-3-hydroxy-decanoyl-ACP  (cytosol)

45. 10-methyl-3-oxo-dodecanoyl-ACP:NADP+ oxidoreductase, EC 1.1.1.100
   H+ + NADPH + 10-methyl-3-oxo-dodecanoyl-ACP ⇌ NADP + 10-methyl-3-hydroxy-dodecanoyl-ACP  (cytosol)

46. 12-methyl-3-oxo-tetra-decanoyl-ACP:NADP+ oxidoreductase, EC 1.1.1.100
   H+ + NADPH + 12-methyl-3-oxo-tetra-decanoyl-ACP ⇌ NADP + 12-methyl-3-hydroxy-tetra-decanoyl-ACP  (cytosol)

47. 14-methyl-3-oxo-hexa-decanoyl-ACP:NADP+ oxidoreductase, EC 1.1.1.100
   H+ + NADPH + 14-methyl-3-oxo-hexa-decanoyl-ACP ⇌ NADP + 14-methyl-3-hydroxy-hexa-decanoyl-ACP  (cytosol)

48. 5-methyl-3-oxo-hexanoyl-ACP:NADP+ oxidoreductase, EC 1.1.1.100
   H+ + NADPH + 5-methyl-3-oxo-hexanoyl-ACP ⇌ NADP + 5-methyl-3-hydroxy-hexanoyl-ACP  (cytosol)

49. 7-methyl-3-oxo-octanoyl-ACP:NADP+ oxidoreductase, EC 1.1.1.100
   H+ + NADPH + 7-methyl-3-oxo-octanoyl-ACP ⇌ NADP + 7-methyl-3-hydroxy-octanoyl-ACP  (cytosol)

50. 9-methyl-3-oxo-decanoyl-ACP:NADP+ oxidoreductase, EC 1.1.1.100
   H+ + NADPH + 9-methyl-3-oxo-decanoyl-ACP ⇌ NADP + 9-methyl-3-hydroxy-decanoyl-ACP  (cytosol)

51. 11-methyl-3-oxo-dodecanoyl-ACP:NADP+ oxidoreductase, EC 1.1.1.100
   H+ + NADPH + 11-methyl-3-oxo-dodecanoyl-ACP ⇌ NADP + 11-methyl-3-hydroxy-dodecanoyl-ACP  (cytosol)

52. 13-methyl-3-oxo-tetra-decanoyl-ACP:NADP+ oxidoreductase, EC 1.1.1.100
   H+ + NADPH + 13-methyl-3-oxo-tetra-decanoyl-ACP ⇌ NADP + 13-methyl-3-hydroxy-tetra-decanoyl-ACP  (cytosol)

53. 15-methyl-3-oxo-hexa-decanoyl-ACP:NADP+ oxidoreductase, EC 1.1.1.100
   H+ + NADPH + 15-methyl-3-oxo-hexa-decanoyl-ACP ⇌ NADP + 15-methyl-3-hydroxy-hexa-decanoyl-ACP  (cytosol)

54. 4-methyl-3-oxo-pentanoyl-ACP:NADP+ oxidoreductase, EC 1.1.1.100
   H+ + NADPH + 4-methyl-3-oxo-pentanoyl-ACP ⇌ NADP + 4-methyl-3-hydroxy-pentanoyl-ACP  (cytosol)

55. 6-methyl-3-oxo-heptanoyl-ACP:NADP+ oxidoreductase, EC 1.1.1.100
   H+ + NADPH + 6-methyl-3-oxo-heptanoyl-ACP ⇌ NADP + 6-methyl-3-hydroxy-heptanoyl-ACP  (cytosol)

56. 8-methyl-3-oxo-nonanoyl-ACP:NADP+ oxidoreductase, EC 1.1.1.100
   H+ + NADPH + 8-methyl-3-oxo-nonanoyl-ACP ⇌ NADP + 8-methyl-3-hydroxy-nonanoyl-ACP  (cytosol)

57. 10-methyl-3-oxo-undecanoyl-ACP:NADP+ oxidoreductase, EC 1.1.1.100
   H+ + NADPH + 10-methyl-3-oxo-undecanoyl-ACP ⇌ NADP + 10-methyl-3-hydroxy-undecanoyl-ACP  (cytosol)

58. 12-methyl-3-oxo-tridecanoyl-ACP:NADP+ oxidoreductase, EC 1.1.1.100
   H+ + NADPH + 12-methyl-3-oxo-tridecanoyl-ACP ⇌ NADP + 12-methyl-3-hydroxy-tridecanoyl-ACP  (cytosol)

59. 14-methyl-3-oxo-pentadecanoyl-ACP:NADP+ oxidoreductase, EC 1.1.1.100
   H+ + NADPH + 14-methyl-3-oxo-pentadecanoyl-ACP ⇌ NADP + 14-methyl-3-hydroxy-pentadecanoyl-ACP  (cytosol)

60. 3-Hydroxyoctodecanoyl-ACP:NADP+ oxidoreductase, EC 1.1.1.100
   H+ + NADPH + 3-Oxooctodecanoyl-ACP ⇌ NADP + 3-Hydroxyoctodecanoyl-ACP  (cytosol)

61. acyl-[acyl-carrier-protein]:NAD+ oxidoreductase, EC 1.3.1.9
   H+ + NADH + trans-2,3-Dehydroacyl-[acyl-carrier protein] → NAD + Acyl-[acyl-carrier protein]  (cytosol)
   Genes: CP170812_1_1158

62. Acyl-[acyl-carrier protein]:NADP+ oxidoreductase (A-specific), EC 1.3.1.10, 1.3.1.104, 1.3.1.39
   H+ + NADPH + trans-2,3-Dehydroacyl-[acyl-carrier protein] → NADP + Acyl-[acyl-carrier protein]  (cytosol)
   Genes: CP170812_1_1158

63. (3R)-3-Hydroxypalmitoyl-[acyl-carrier protein] hydro-lyase, EC 4.2.1.59
   R-3-hydroxypalmitoyl-acyl-carrierprotein- ⇌ H2O + 2-Hexadecenoyl-[acyl-carrier protein]  (cytosol)

64. rxn07579, EC 1.3.1.9
   H+ + NADH + (2E)-Octadecenoyl-[acp] → NAD + Stearoyl-[acyl-carrier protein]  (cytosol)
   Genes: CP170812_1_1158

65. 3-oxoacyl-[acyl-carrier-protein] reductase (n-C12:1), EC 1.1.1.100
   H+ + NADPH + 3-oxo-cis-dodec-5-enoyl-[acyl-carrier protein] ⇌ NADP + (R)-3-hydroxy-cis-dodec-5-enoyl-[acyl-carrier protein]  (cytosol)

66. 3-hydroxyacyl-[acyl-carrier-protein] dehydratase (n-C12:1), EC 4.2.1.59
   (R)-3-hydroxy-cis-dodec-5-enoyl-[acyl-carrier protein] → H2O + trans-3-cis-5-dodecenoyl-[acyl-carrier protein]  (cytosol)

67. enoyl-[acyl-carrier-protein] reductase (NADH) (n-C12:1), EC 1.3.1.9
   H+ + NADH + trans-3-cis-5-dodecenoyl-[acyl-carrier protein] ⇌ NAD + cis-dodec-5-enoyl-[acyl-carrier protein]  (cytosol)
   Genes: CP170812_1_1158

68. enoyl-[acyl-carrier-protein] reductase (NADPH) (n-C12:1), EC 1.3.1.10, 1.3.1.104, 1.3.1.39
   H+ + NADPH + trans-3-cis-5-dodecenoyl-[acyl-carrier protein] ⇌ NADP + cis-dodec-5-enoyl-[acyl-carrier protein]  (cytosol)
   Genes: CP170812_1_1158

69. 3-oxoacyl-[acyl-carrier-protein] reductase (n-C14:1), EC 1.1.1.100
   H+ + NADPH + 3-oxo-cis-myristol-7-eoyl-[acyl-carrier protein] ⇌ NADP + (R)-3-hydroxy-cis-myristol-7-eoyl-[acyl-carrier protein]  (cytosol)

70. 3-hydroxyacyl-[acyl-carrier-protein] dehydratase (n-C14:1), EC 4.2.1.59
   (R)-3-hydroxy-cis-myristol-7-eoyl-[acyl-carrier protein] → H2O + trans-3-cis-7-myristoleoyl-[acyl-carrier protein]  (cytosol)

71. enoyl-[acyl-carrier-protein] reductase (NADH) (n-C14:1), EC 1.3.1.9
   H+ + NADH + trans-3-cis-7-myristoleoyl-[acyl-carrier protein] ⇌ NAD + Tetradecenoyl-ACP  (cytosol)
   Genes: CP170812_1_1158

72. enoyl-[acyl-carrier-protein] reductase (NADPH) (n-C14:1), EC 1.3.1.10, 1.3.1.104, 1.3.1.39
   H+ + NADPH + trans-3-cis-7-myristoleoyl-[acyl-carrier protein] ⇌ NADP + Tetradecenoyl-ACP  (cytosol)
   Genes: CP170812_1_1158

73. 3-oxoacyl-[acyl-carrier-protein] reductase (n-C16:1), EC 1.1.1.100
   H+ + NADPH + 3-oxo-cis-palm-9-eoyl-[acyl-carrier protein] ⇌ NADP + (R)-3-hydroxy-cis-palm-9-eoyl-[acyl-carrier protein]  (cytosol)

74. 3-hydroxyacyl-[acyl-carrier-protein] dehydratase (n-C16:1), EC 4.2.1.59
   (R)-3-hydroxy-cis-palm-9-eoyl-[acyl-carrier protein] → H2O + trans-3-cis-9-palmitoleoyl-[acyl-carrier protein]  (cytosol)

75. enoyl-[acyl-carrier-protein] reductase (NADH) (n-C16:1), EC 1.3.1.9
   H+ + NADH + trans-3-cis-9-palmitoleoyl-[acyl-carrier protein] ⇌ NAD + Hexadecenoyl-ACP  (cytosol)
   Genes: CP170812_1_1158

76. enoyl-[acyl-carrier-protein] reductase (NADPH) (n-C16:1), EC 1.3.1.10, 1.3.1.104, 1.3.1.39
   H+ + NADPH + trans-3-cis-9-palmitoleoyl-[acyl-carrier protein] ⇌ NADP + Hexadecenoyl-ACP  (cytosol)
   Genes: CP170812_1_1158

77. 3-oxoacyl-[acyl-carrier-protein] reductase (n-C18:0), EC 1.1.1.100
   H+ + NADPH + 3-Oxooctadecanoyl-[acyl-carrier protein] ⇌ NADP + R-3-Hydroxyoctadecanoyl-acyl-carrierprotein-  (cytosol)

78. 3-hydroxyacyl-[acyl-carrier-protein] dehydratase (n-C18:0), EC 4.2.1.59
   R-3-Hydroxyoctadecanoyl-acyl-carrierprotein- → H2O + trans-octadec-2-enoyl-[acyl-carrier protein]  (cytosol)

79. 3-oxoacyl-[acyl-carrier-protein] reductase (n-C18:1), EC 1.1.1.100
   H+ + NADPH + 3-oxo-cis-vacc-11-enoyl-[acyl-carrier protein] ⇌ NADP + (R)-3-hydroxy-cis-vacc-11-enoyl-[acyl-carrier protein]  (cytosol)

80. 3-hydroxyacyl-[acyl-carrier-protein] dehydratase (n-C18:1), EC 4.2.1.59
   (R)-3-hydroxy-cis-vacc-11-enoyl-[acyl-carrier protein] → H2O + trans-3-cis-11-vacceoyl-[acyl-carrier protein]  (cytosol)

81. enoyl-[acyl-carrier-protein] reductase (NADH) (n-C18:1), EC 1.3.1.9
   H+ + NADH + trans-3-cis-11-vacceoyl-[acyl-carrier protein] ⇌ NAD + Octadecenoyl-ACP  (cytosol)
   Genes: CP170812_1_1158

82. enoyl-[acyl-carrier-protein] reductase (NADPH) (n-C18:1), EC 1.3.1.10, 1.3.1.104, 1.3.1.39
   H+ + NADPH + trans-3-cis-11-vacceoyl-[acyl-carrier protein] ⇌ NADP + Octadecenoyl-ACP  (cytosol)
   Genes: CP170812_1_1158

Genes: CP170812_1_192, CP170812_1_1158, CP170812_1_1157, CP170812_1_1162, CP170812_1_1503, CP170812_1_802

Subsystem: even iso-branched-chain fatty acid biosynthesis